One subsystem of 2016_01_18_meoh_models (marichards/methanococcus), a genome-scale metabolic model of an organism or community that the file does not name: 8 reactions and 1 gene.

reaction | equation | compartment | EC | gene rule | PMID
ATP:nucleoside-diphosphate phosphatransferase | ATP + UDP <=> ADP + UTP | cytosol | 2.7.4.6 | mmp0283 | -
ATP:nucleoside-diphosphate phosphatransferase | ATP + dADP <=> ADP + dATP | cytosol | 2.7.4.6 | mmp0283 | -
ATP:nucleoside-diphosphate phosphatransferase | ATP + CDP <=> ADP + CTP | cytosol | 2.7.4.6 | mmp0283 | -
ATP:nucleoside-diphosphate phosphatransferase | ATP + dCDP <=> ADP + dCTP | cytosol | 2.7.4.6 | mmp0283 | -
ATP:nucleoside-diphosphate phosphatransferase | ATP + IDP <=> ADP + ITP | cytosol | 2.7.4.6 | mmp0283 | -
ATP:nucleoside-diphosphate phosphatransferase | ATP + dTDP <=> ADP + TTP | cytosol | 2.7.4.6 | mmp0283 | -
ATP:nucleoside-diphosphate phosphatransferase | ATP + dGDP <=> ADP + dGTP | cytosol | 2.7.4.6 | mmp0283 | -
ATP:nucleoside-diphosphate phosphatransferase | ATP + GDP <=> ADP + GTP | cytosol | 2.7.4.6 | mmp0283 | -

Subsystem: Purine Conversions; Pyrimidine Conversions